Exchange and demand reactions in Hippea maritima DSM 10411
Subsystem of KBase model GCF_000194135.1, a genome-scale metabolic model of Hippea maritima DSM 10411. It holds 55 reactions.

Boundary reactions, extracellular space, leaves the system: CO2; Gly-Gln; Succinate; Fumarate; L-Arginine; Gly-Tyr; Gly-Phe; Ornithine; ala-L-asp-L; BET; Gly-Leu; Gly-Cys; ala-L-glu-L; L-Isoleucine; Hg2+; gly-glu-L; met-L-ala-L; Ala-His; Gly-Met; L-Leucine; Cys-Gly; ala-L-Thr-L; Ala-Gln; L-Valine; Cd2+; gly-pro-L; L-alanylglycine; Ala-Leu; gly-asn-L; gly-asp-L; PPi; Pb; Citrate; L-Proline.

Boundary reactions, extracellular space, both ways: Fe2+; Co2+; Mg; Mn2+; Cl-; Zn2+; fe3; D-Glucose; NH3; Ni2+; Phosphate; Ca2+; K+; O2; H+; H2O; Cu2+; Sulfate.

Boundary reactions, cytosol, leaves the system: glycogen(n-1); S-Adenosyl-4-methylthio-2-oxobutanoate; Biomass.